Galactose metabolism in Acinetobacter baumannii (strain AYE)
Subsystem of Path2Models BMID000000141405, a genome-scale metabolic model of Acinetobacter baumannii (strain AYE). It holds 4 reactions and 7 genes.
The model assigns no subsystems; reactions are grouped by the KEGG pathway of their KEGG reaction, so a group may be only a fragment of its pathway. Arrows are two-way because the pipeline did not curate directions.

1. alpha-D-Glucose 1-phosphate 1,6-phosphomutase, EC 5.4.2.10, 5.4.2.2, 5.4.2.5, 5.4.2.6, 5.4.2.8
   alpha-D-glucose 6-phosphate(2-) <=> alpha-D-glucose 1-phosphate(2-)  (intracellular)
   Genes: ABAYE2928 or MetaCyc_GJXF_3664_MONOMER

2. UTP:alpha-D-glucose-1-phosphate uridylyltransferase, EC 2.7.7.9
   H(+) + diphosphate(3-) + UDP-D-glucose(2-) <=> H(+) + UTP (3-) + alpha-D-glucose 1-phosphate(2-)  (intracellular)
   Genes: ABAYE3803 or MetaCyc_GJXF_3667_MONOMER

3. UDP-glucose:alpha-D-galactose-1-phosphate uridylyltransferase, EC 2.7.7.12
   alpha-D-galactose 1-phosphate(2-) + UDP-D-glucose(2-) <=> alpha-D-glucose 1-phosphate(2-) + UDP-alpha-D-galactose  (intracellular)

4. UDP-glucose 4-epimerase, EC 5.1.3.2
   UDP-D-glucose(2-) <=> UDP-alpha-D-galactose  (intracellular)
   Genes: ABAYE1562 or MetaCyc_GJXF_1518_MONOMER or MetaCyc_GJXF_3668_MONOMER